One subsystem of 817.0 (lanl/friendlyNets), a genome-scale metabolic model of Bacteroides fragilis: 12 reactions and 11 genes.
The model file names no subsystems; reactions are grouped by the subsystem or pathway that their identifiers have in BiGG, VMH, KEGG or MetaCyc, so a group may be only a fragment of its pathway.

1. L-Tyrosine:2-oxoglutarate aminotransferase, EC 2.6.1.1, 2.6.1.5, 2.6.1.57
   2-Oxoglutarate + L-Tyrosine <-> L-Glutamate + p-hydroxyphenylpyruvate  (cytosol)
   Genes: WP_234079943.1 or WP_130071509.1 or WP_130071509.1 or WP_130071509.1 or WP_005796424.1 or WP_234080197.1

2. Chorismate hydroxymutase, EC 5.4.4.2, 5.4.99.6
   Chorismate <-> Isochorismate  (cytosol)
   Genes: WP_014298449.1 or WP_014298449.1

3. 2-succinyl-5-enolpyruvyl-6-hydroxy-3-cyclohexene-1-carboxylate synthase, EC 2.2.1.9
   2-Oxoglutarate + H+ + Isochorismate -> 2-Succinyl-5-enolpyruvyl-6-hydroxy-3-cyclohexene-1-carboxylate + CO2  (cytosol)
   Genes: WP_005786027.1

4. 2-succinyl-6-hydroxy-2,4-cyclohexadiene-1-carboxylate synthase, EC 4.2.99.20
   2-Succinyl-5-enolpyruvyl-6-hydroxy-3-cyclohexene-1-carboxylate -> Pyruvate + SHCHC  (cytosol)

5. (1R,6R)-6-hydroxy-2-succinylcyclohexa-2,4-diene-1-carboxylate hydrolyase (2-succinylbenzoate-forming), EC 4.2.1.113
   SHCHC -> H2O + Succinylbenzoate  (cytosol)
   Genes: WP_005786033.1

6. O-Succinylbenzoate:CoA ligase (AMP-forming), EC 6.2.1.26
   Succinylbenzoate + ATP + CoA -> PPi + AMP + H+ + Succinylbenzoyl-CoA  (cytosol)
   Genes: WP_032556329.1

7. 4-(2-carboxyphenyl)-4-oxobutanoyl-CoA dehydratase (cyclizing), EC 4.1.3.36
   H+ + Succinylbenzoyl-CoA -> 1,4-Dihydroxy-2-naphthoyl-CoA + H2O  (cytosol)
   Genes: WP_005795543.1

8. chorismate pyruvate-lyase (4-hydroxybenzoate-forming), EC 4.1.3.40
   Chorismate -> 4-Hydroxybenzoate + Pyruvate  (cytosol)

9. all-trans-octaprenyl-diphosphate:4-hydroxybenzoate 3-octaprenyltransferase, EC 2.5.1.-, 2.5.1.39
   4-Hydroxybenzoate + Farnesylfarnesylgeraniol -> 3-Octaprenyl-4-hydroxybenzoate + PPi + H+  (cytosol)

10. rxn03396, EC 1.14.13.-
   2-Octaprenyl-6-methoxyphenol + NADPH + O2 -> H2O + NADP + H+ + 2-Octaprenyl-6-methoxy-1,4-benzoquinone  (cytosol)

11. rxn03397_c0, EC 2.1.1.201
   2-Octaprenyl-6-methoxy-1,4-benzoquinone + S-Adenosyl-L-methionine -> 2-Octaprenyl-3-methyl-6-methoxy-1,4-benzoquinone + S-Adenosyl-homocysteine + H+  (cytosol)
   Genes: WP_005785152.1 or WP_234232198.1

12. 2-Octaprenyl-3-methyl-6-methoxy-1,4-benzoquinone ,NADPH2:oxygen oxidoreductase, EC 1.14.13.-
   NADPH + O2 + H+ + 2-Octaprenyl-3-methyl-6-methoxy-1,4-benzoquinone -> 2-Octaprenyl-3-methyl-5-hydroxy-6-methoxy-1,4-benzoquinone + H2O + NADP  (cytosol)

Subsystem: Ubiquinone and other terpenoid-quinone biosynthesis